One subsystem of SRR9206025.asm1 (Gibbons-Lab/2021_microbiome_course_data), a genome-scale metabolic model of an organism or community that the file does not name: 3 reactions and 4 genes.
The model file names no subsystems; reactions are grouped by the subsystem or pathway that their identifiers have in BiGG, VMH, KEGG or MetaCyc, so a group may be only a fragment of its pathway.

- 7,8-Dihydrofolate + H+ + NADH -> NAD+ + 5,6,7,8-Tetrahydrofolate in the cytosol. Dihydrofolate reductase (NAD+) (EC 1.5.1.3), encoded by k141_114_104.
- S Aminomethyldihydrolipoylprotein CH6NS2X + 5,6,7,8-Tetrahydrofolate -> Dihydrolipolprotein H2S2X + 5,10-Methylenetetrahydrofolate + Ammonium in the cytosol. Glycine cleavage complex (EC 2.1.2.10), encoded by k141_58_133 or (k141_58_133 and k141_61_104).
- N1-(5-Phospho-D-ribosyl)glycinamide + H2O + 5,10-Methenyltetrahydrofolate -> N2-Formyl-N1-(5-phospho-D-ribosyl)glycinamide + 2 H+ + 5,6,7,8-Tetrahydrofolate in the cytosol. FGFT_1, encoded by k141_83_49.

Genes: k141_114_104, k141_83_49, k141_58_133, k141_61_104

Subsystem: One carbon pool by folate